Pathway: Riboflavin metabolism - Vibrio sp. D3
KEGG pathway vii00740
Organism: Vibrio sp. D3 (Prokaryotes > Bacteria > other Gammaproteobacteria > Vibrio)
Projected from a reference pathway through KEGG orthologs, so not all of it need apply to this organism.
Only part of this genome's gene assignments is listed here.
Class: Metabolism > Metabolism of cofactors and vitamins

[Riboflavin biosynthesis, plants and bacteria, GTP => riboflavin/FMN/FAD (module M00125, partly present)]
Step 1: GTP => 2,5-Diamino-6-(5-phospho-D-ribosylamino)pyrimidin-4(3H)-one. GTP + 4 H2O <=> Formate + 2,5-Diamino-6-(5-phospho-D-ribosylamino)pyrimidin-4(3H)-one + 2 Orthophosphate (R00425, EC 3.5.4.25). Catalysed by GTP cyclohydrolase II: ribA (ACHFJ9_05090), ribA (ACHFJ9_17120); 3,4-dihydroxy 2-butanone 4-phosphate synthase / GTP cyclohydrolase II: ribBA (ACHFJ9_11425).
Step 2: 2,5-Diamino-6-(5-phospho-D-ribosylamino)pyrimidin-4(3H)-one => 5-Amino-6-(5'-phosphoribosylamino)uracil. 2,5-Diamino-6-(5-phospho-D-ribosylamino)pyrimidin-4(3H)-one + H2O <=> 5-Amino-6-(5'-phosphoribosylamino)uracil + Ammonia (R03459, EC 3.5.4.26). Catalysed by diaminohydroxyphosphoribosylaminopyrimidine deaminase / 5-amino-6-(5-phosphoribosylamino)uracil reductase: ribD (ACHFJ9_11415).
Step 3: 5-Amino-6-(5'-phosphoribosylamino)uracil => 5-Amino-6-(5'-phospho-D-ribitylamino)uracil. 5-Amino-6-(5'-phospho-D-ribitylamino)uracil + NADP+ <=> 5-Amino-6-(5'-phosphoribosylamino)uracil + NADPH + H+ (R03458, EC 1.1.1.193). Catalysed by diaminohydroxyphosphoribosylaminopyrimidine deaminase / 5-amino-6-(5-phosphoribosylamino)uracil reductase: ribD.
Step 4: 5-Amino-6-(5'-phospho-D-ribitylamino)uracil => 5-Amino-6-(1-D-ribitylamino)uracil. 5-Amino-6-(5'-phospho-D-ribitylamino)uracil + H2O <=> 5-Amino-6-(1-D-ribitylamino)uracil + Orthophosphate (R07280, EC 3.1.3.104). Catalysed by FMN hydrolase / 5-amino-6-(5-phospho-D-ribitylamino)uracil phosphatase: yigB (ACHFJ9_22565).
Step 5: New starting compound: D-Ribulose 5-phosphate => L-3,4-Dihydroxybutan-2-one 4-phosphate. D-Ribulose 5-phosphate <=> L-3,4-Dihydroxybutan-2-one 4-phosphate + Formate (R07281, EC 4.1.99.12). Catalysed by 3,4-dihydroxy 2-butanone 4-phosphate synthase: ribB (ACHFJ9_03085); 3,4-dihydroxy 2-butanone 4-phosphate synthase / GTP cyclohydrolase II: ribBA.
Step 6: 5-Amino-6-(1-D-ribitylamino)uracil + L-3,4-Dihydroxybutan-2-one 4-phosphate => 6,7-Dimethyl-8-(D-ribityl)lumazine. 5-Amino-6-(1-D-ribitylamino)uracil + L-3,4-Dihydroxybutan-2-one 4-phosphate <=> 6,7-Dimethyl-8-(D-ribityl)lumazine + 2 H2O + Orthophosphate (R04457, EC 2.5.1.78). Catalysed by 6,7-dimethyl-8-ribityllumazine synthase: ribE (ACHFJ9_11430).
Step 7: 6,7-Dimethyl-8-(D-ribityl)lumazine => Riboflavin. Reaction R00066.
Step 8: Riboflavin => FMN. Reaction R00549.
Step 9: FMN => FAD. Reaction R00161.

[Further reactions]
* FMN => Riboflavin. FMN + H2O <=> Riboflavin + Orthophosphate (R00548, EC 3.1.3.102). Catalysed by FMN hydrolase / 5-amino-6-(5-phospho-D-ribitylamino)uracil phosphatase: yigB.
* Riboflavin => Reduced riboflavin. Reduced riboflavin + NADP+ <=> Riboflavin + NADPH + H+ (R05707, EC 1.5.1.41). Catalysed by NAD(P)H-flavin reductase: fre (ACHFJ9_22655).
* FMN => Reduced FMN. Reduced FMN + NAD+ <=> FMN + NADH + H+ (R05705, EC 1.5.1.41). Catalysed by NAD(P)H-flavin reductase: fre.
* Riboflavin => Reduced riboflavin. Reduced riboflavin + NAD+ <=> Riboflavin + NADH + H+ (R09750, EC 1.5.1.41). Catalysed by NAD(P)H-flavin reductase: fre.
* Prenol => Dimethylallyl phosphate. Prenol + ATP <=> Dimethylallyl phosphate + ADP (R12897, EC 2.7.1.-). Catalysed by hydroxyethylthiazole kinase: thiM (ACHFJ9_04585).
